MEint4252 (celawson87/reverseEcology): D-Glutamine and D-glutamate metabolism
Organism: an organism or community that the file does not name
3 reactions and 4 genes.
The model file names no subsystems; reactions are grouped by the subsystem or pathway that their identifiers have in BiGG, VMH, KEGG or MetaCyc, so a group may be only a fragment of its pathway.

- L-Glutamate <=> D-Glutamate in the cytosol. L-Glutamate racemase (EC 5.1.1.3), encoded by MEint4252_CDS_1325.
- UDP-N-acetylmuramoyl-L-alanine + ATP + D-Glutamate => Phosphate + ADP + H+ + UDP-N-acetylmuramoyl-L-alanyl-D-glutamate in the cytosol. UDP-N-acetylmuramoyl-L-alanine:D-glutamate ligase(ADP-forming) (EC 6.3.2.9), encoded by MEint4252_CDS_1701 or MEint4252_CDS_2095.
- ATP + L-Alanine + UDP-MurNAc => Phosphate + ADP + H+ + UDP-N-acetylmuramoyl-L-alanine in the cytosol. UDP-N-acetylmuramate:L-alanine ligase (ADP-forming) (EC 6.3.2.8), encoded by MEint4252_CDS_2092.

Genes: MEint4252_CDS_1325, MEint4252_CDS_2092, MEint4252_CDS_1701, MEint4252_CDS_2095